GCA_001729785.1 (dienerlab/2026_strain_course): 4-chlorocatechol degradation
Organism: an organism or community that the file does not name
13 reactions and 12 genes.

reaction | equation | compartment | EC | gene rule | PMID
rxn02747_c0: 4-Carboxymethylenebut-2-en-4-olide lactonohydrolase | H2O + 4-Carboxymethylenebut-2-en-4-olide → H+ + Maleylacetate | cytosol | 3.1.1.45 | CP017183_1_198 | -
rxn02141_c0: 3-oxoadipate:NAD+ oxidoreductase | H+ + NADH + Maleylacetate → NAD + 3-Oxoadipate | cytosol | 1.3.1.32 | CP017183_1_1105 or CP017183_1_2023 or CP017183_1_2067 or CP017183_1_2127 or CP017183_1_2278 or CP017183_1_3573 or CP017183_1_3857 or CP017183_1_4143 or CP017183_1_558 or CP017183_1_567 or CP017183_1_582 | -
rxn02142_c0: 3-oxoadipate:NADP+ oxidoreductase | H+ + NADPH + Maleylacetate → NADP + 3-Oxoadipate | cytosol | 1.3.1.32 | CP017183_1_1105 or CP017183_1_2023 or CP017183_1_2067 or CP017183_1_2127 or CP017183_1_2278 or CP017183_1_3573 or CP017183_1_3857 or CP017183_1_4143 or CP017183_1_558 or CP017183_1_567 or CP017183_1_582 | -
rxn07908_c0: 5-fluoromuconolactone lactonohydrolase | H2O + 5-Fluoromuconolactone ⇌ 2 H+ + Maleylacetate + F- | cytosol | 3.1.1.45 | CP017183_1_198 | -
rxn07909_c0: 4-fluoromuconolactone lactonohydrolase | H2O + 4-Fluoromuconolactone ⇌ 2 H+ + Maleylacetate + F- | cytosol | 3.1.1.45 | CP017183_1_198 | -
rxn03800_c0: Protoanemonin lactonohydrolase | H2O + Protoanemonin → H+ + cis-Acetylacrylate | cytosol | 3.1.1.45 | CP017183_1_198 | -
rxn03801_c0: rxn03801 | H2O + cis-2-Chlorodienelactone → H+ + 2-Chloromaleylacetate | cytosol | 3.1.1.45 | CP017183_1_198 | -
rxn04650_c0: 4-carboxymethylenebut-2-en-4-olide lactonohydrolase | H2O + 2,5-Dichloro-carboxymethylenebut-2-en-4-olide → H+ + 2,5-Dichloro-4-oxohex-2-enedioate | cytosol | 3.1.1.45 | CP017183_1_198 | -
rxn04653_c0: 4-carboxymethylenebut-2-en-4-olide lactonohydrolase | H2O + trans-4-Carboxymethylenebut-2-en-4-olide → H+ + Maleylacetate | cytosol | 3.1.1.45 | CP017183_1_198 | -
rxn15998_c0: 2,3,5-trichlorodienelactone lactonohydrolase | H2O + 2,3,5-Trichlorodienelactone → H+ + 2,3,5-Trichloromaleylacetate | cytosol | 3.1.1.45 | CP017183_1_198 | -
rxn16082_c0: dienelactone hydrolase | H2O + 3-Chloro-2-methyldienelactone → H+ + 3-Chloro-2-methylmaleylacetate | cytosol | 3.1.1.45 | CP017183_1_198 | -
rxn16084_c0: dienelactone hydrolase | H2O + 2-Chloro-5-methyl-cis-dienelactone → H+ + 2-Chloro-5-methylmaleylacetate | cytosol | 3.1.1.45 | CP017183_1_198 | -
rxn16086_c0: maleylacetate reductase | H+ + NADH + 5-Methylmaleylacetate → NAD + 2-Methyl-3-oxoadipate | cytosol | 1.3.1.32 | CP017183_1_1105 or CP017183_1_2023 or CP017183_1_2067 or CP017183_1_2127 or CP017183_1_2278 or CP017183_1_3573 or CP017183_1_3857 or CP017183_1_4143 or CP017183_1_558 or CP017183_1_567 or CP017183_1_582 | -